Pathway: D-Amino acid metabolism - Serratia marcescens subsp. marcescens Db11
KEGG pathway smac00470
Organism: Serratia marcescens subsp. marcescens Db11 (Prokaryotes > Bacteria > Enterobacteria > Serratia)
Derived from the reference map by orthology, which does not show that the pathway is active here.
Class: Metabolism > Metabolism of other amino acids

## Hydroxyproline degradation, trans-4-hydroxy-L-proline => 2-oxoglutarate (module M00948, complete in this genome)
1) Hydroxyproline <=> cis-4-Hydroxy-D-proline (R03296, EC 5.1.1.8). Catalysed by 4-hydroxyproline epimerase: SMDB11_1090.
2) cis-4-Hydroxy-D-proline => 1-Pyrroline-4-hydroxy-2-carboxylate. cis-4-Hydroxy-D-proline + Acceptor <=> 1-Pyrroline-4-hydroxy-2-carboxylate + Reduced acceptor (R11428, EC 1.5.99.-). Catalysed by D-hydroxyproline dehydrogenase subunit beta: SMDB11_1091; D-hydroxyproline dehydrogenase subunit alpha: SMDB11_1092; D-hydroxyproline dehydrogenase subunit gamma: SMDB11_1091A.
3) 1-Pyrroline-4-hydroxy-2-carboxylate => 2,5-Dioxopentanoate. 1-Pyrroline-4-hydroxy-2-carboxylate + H2O <=> 2,5-Dioxopentanoate + Ammonia (R02280, EC 3.5.4.22). Catalysed by 1-pyrroline-4-hydroxy-2-carboxylate deaminase: SMDB11_1087.
4) 2,5-Dioxopentanoate => 2-Oxoglutarate. 2,5-Dioxopentanoate + NADP+ + H2O <=> 2-Oxoglutarate + NADPH + H+ (R00264, EC 1.2.1.26). Catalysed by 2,5-dioxopentanoate dehydrogenase: SMDB11_1086.

## Further reactions
L-Arginine <=> D-Arginine (R00567, EC 5.1.1.10). Catalysed by amino-acid racemase: SMDB11_2812.
L-Alanine <=> D-Alanine (R00401, EC 5.1.1.1). Catalysed by alanine racemase: dadX (SMDB11_2009), alr (SMDB11_3703).
D-Alanine => D-Alanyl-D-alanine. ATP + 2 D-Alanine <=> ADP + Orthophosphate + D-Alanyl-D-alanine (R01150, EC 6.3.2.4). Catalysed by D-alanine-D-alanine ligase: ddlB (SMDB11_0077), ddlA (SMDB11_0625).
L-Glutamine <=> D-Glutamine (R00579, EC 5.1.1.10). Catalysed by amino-acid racemase: SMDB11_2812.
D-Glutamine => D-Glutamate. D-Glutamine + H2O <=> D-Glutamate + Ammonia (R01579, EC 3.5.1.2). Catalysed by glutaminase: glsA (SMDB11_3445).
D-Glutamate => UDP-N-acetylmuramoyl-L-alanyl-D-glutamate. ATP + UDP-N-acetylmuramoyl-L-alanine + D-Glutamate <=> ADP + Orthophosphate + UDP-N-acetylmuramoyl-L-alanyl-D-glutamate (R02783, EC 6.3.2.9). Catalysed by UDP-N-acetylmuramoylalanine--D-glutamate ligase: murD (SMDB11_0073).
N-Acetyl-D-glutamate <=> N-Acetyl-L-glutamate (R13097, EC 5.1.1.25). Catalysed by L-Ala-D/L-Glu epimerase / N-acetyl-D-glutamate racemase: SMDB11_1867.
L-Glutamate <=> D-Glutamate (R00260, EC 5.1.1.3). Catalysed by glutamate racemase: murI (SMDB11_3991).
L-Serine <=> D-Serine (R00589, EC 5.1.1.10). Catalysed by amino-acid racemase: SMDB11_2812.
D-Serine <=> Pyruvate. D-Serine <=> Pyruvate + Ammonia (R00221, EC 4.3.1.18). Catalysed by D-serine dehydratase: dsdA (SMDB11_1763).
L-Ornithine <=> D-Ornithine (R00672, EC 5.1.1.10). Catalysed by amino-acid racemase: SMDB11_2812.
D-Phenylalanine => Phenylpyruvate. D-Phenylalanine + H2O + Quinone <=> Phenylpyruvate + Ammonia + Hydroquinone (R01374, EC 1.4.5.1). Catalysed by D-amino-acid dehydrogenase: dadA (SMDB11_2010).
L-Cysteine <=> D-Cysteine (R00903, EC 5.1.1.10). Catalysed by amino-acid racemase: SMDB11_2812.
D-Cysteine => Pyruvate. D-Cysteine + H2O <=> Hydrogen sulfide + Ammonia + Pyruvate (R01874, EC 4.4.1.15). Catalysed by D-cysteine desulfhydrase: dcyD (SMDB11_2183).
LL-2,6-Diaminoheptanedioate <=> meso-2,6-Diaminoheptanedioate (R02735, EC 5.1.1.7). Catalysed by diaminopimelate epimerase: dapF (SMDB11_4286), SMDB11_0657.
meso-2,6-Diaminoheptanedioate => L-Lysine. meso-2,6-Diaminoheptanedioate <=> L-Lysine + CO2 (R00451, EC 4.1.1.20). Catalysed by diaminopimelate decarboxylase: lysA (SMDB11_3230).
L-Lysine <=> D-Lysine (R00460, EC 5.1.1.10). Catalysed by amino-acid racemase: SMDB11_2812.

## Modules complete in this genome
Hydroxyproline degradation, trans-4-hydroxy-L-proline => 2-oxoglutarate (M00948)
